AGORA2 Enterococcus faecalis TX1302: Starch and sucrose metabolism
Organism: Enterococcus faecalis TX1302
10 reactions and 11 genes.

reaction | equation | compartment | EC | gene rule | PMID
1,4-beta-D-Glucan glucohydrolase | cellobiose + H2O => 2 D-glucose | cytosol | 3.2.1.21 | HMPREF9516_RS07705 or HMPREF9516_RS14685 or HMPREF9516_RS08685 or HMPREF9516_RS07680 | -
beta-glucosidase (methyl-alpha-D-glucoside) | H2O + alpha-Methyl-D-glucoside <=> D-glucose + methanol | cytosol | 3.2.1.21 | HMPREF9516_RS07705 or HMPREF9516_RS14685 or HMPREF9516_RS08685 or HMPREF9516_RS07680 | -
beta-glucosidase | H2O + beta-Methylglucoside <=> D-glucose + methanol | cytosol | 3.2.1.21 | HMPREF9516_RS07680 or HMPREF9516_RS08685 or HMPREF9516_RS07705 or HMPREF9516_RS14685 | -
Maltose phosphorylase | Maltose + phosphate <=> beta D-Glucose 1-phosphate + D-glucose | cytosol | 2.4.1.8 | unknown gene and HMPREF9516_RS09020 | -
alpha,alpha-Trehalose:orthophosphate beta-D-glucosyltransferase | phosphate + Trehalose <=> beta D-Glucose 1-phosphate + D-glucose | cytosol | 2.4.1.64 | HMPREF9516_RS09020 and unknown gene | -
beta-fructofuranosidase | H2O + Sucrose 6-phosphate => D-Fructose + D-Glucose 6-phosphate | cytosol | 3.2.1.26 | - | -
trehalose 6-phosphate:phosphate b-D-glucosyltransferase | phosphate + alpha,alpha-Trehalose 6-phosphate <=> D-Glucose 1-phosphate + D-Glucose 6-phosphate | cytosol | 2.4.1.216 | HMPREF9516_RS12825 | -
Alpha-Glucosidase | H2O + Maltose => 2 D-glucose | cytosol | 3.2.1.20 | HMPREF9516_RS13770 or HMPREF9516_RS15720 | -
maltose-6-phosphate hydrolase | H2O + Maltose 6-phosphate => D-Glucose 6-phosphate + D-glucose | cytosol | 3.2.1.122 | - | -
maltose O-acetyltransferase | Acetyl-CoA + Maltose <=> Acetyl-maltose + CoA | cytosol | 2.3.1.79 | HMPREF9516_RS04955 or HMPREF9516_RS07930 or HMPREF9516_RS05460 | -

Genes: HMPREF9516_RS07705, HMPREF9516_RS14685, HMPREF9516_RS08685, HMPREF9516_RS07680, HMPREF9516_RS13770, HMPREF9516_RS15720, HMPREF9516_RS04955, HMPREF9516_RS07930, HMPREF9516_RS05460, HMPREF9516_RS09020, HMPREF9516_RS12825